The Consensus Genome-Scale Metabolic Model of Yeast (hongzhonglu/digital_cell_course): Glycerophospholipid metabolism (part 2 of 3)
Organism: Saccharomyces cerevisiae S288C
316 reactions and 18 genes.

reaction | equation | compartment | EC | gene rule | PMID
r_2629: MLCL (2-16:1, 3-16:1, 4-16:1):PC (1-16:1, 2-16:1) acyltransferase, mitochondrial membrane | monolysocardiolipin (2-16:1, 3-16:1, 4-16:1) + phosphatidylcholine (1-16:1, 2-16:1) ⇌ cardiolipin (1-16:1, 2-16:1, 3-16:1, 4-16:1) + 1-acylglycerophosphocholine (16:1) | mitochondrial membrane | 2.3.1.23 | TAZ1 | 22345606
r_2631: MLCL (2-16:1, 3-16:1, 4-16:1):PC (1-18:1, 2-16:1) acyltransferase, mitochondrial membrane | monolysocardiolipin (2-16:1, 3-16:1, 4-16:1) + phosphatidylcholine (1-18:1, 2-16:1) ⇌ cardiolipin (1-16:1, 2-16:1, 3-16:1, 4-16:1) + 1-acylglycerophosphocholine (18:1) | mitochondrial membrane | 2.3.1.23 | TAZ1 | 22345606
r_2732: MLCL (1-16:1, 2-16:1, 4-16:1):PC (1-16:0, 2-16:1) acyltransferase, mitochondrial membrane | monolysocardiolipin (1-16:1, 2-16:1, 4-16:1) + phosphatidylcholine (1-16:0, 2-16:1) ⇌ cardiolipin (1-16:1, 2-16:1, 3-16:1, 4-16:1) + 1-acylglycerophosphocholine (16:0) | mitochondrial membrane | 2.3.1.23 | TAZ1 | 22345606
r_2733: MLCL (1-16:1, 2-16:1, 4-16:1):PC (1-16:1, 2-16:1) acyltransferase, mitochondrial membrane | monolysocardiolipin (1-16:1, 2-16:1, 4-16:1) + phosphatidylcholine (1-16:1, 2-16:1) ⇌ cardiolipin (1-16:1, 2-16:1, 3-16:1, 4-16:1) + 1-acylglycerophosphocholine (16:1) | mitochondrial membrane | 2.3.1.23 | TAZ1 | 22345606
r_2734: MLCL (1-16:1, 2-16:1, 4-16:1):PC (1-18:0, 2-16:1) acyltransferase, mitochondrial membrane | monolysocardiolipin (1-16:1, 2-16:1, 4-16:1) + phosphatidylcholine (1-18:0, 2-16:1) ⇌ cardiolipin (1-16:1, 2-16:1, 3-16:1, 4-16:1) + 1-acylglycerophosphocholine (18:0) | mitochondrial membrane | 2.3.1.23 | TAZ1 | 22345606
r_2735: MLCL (1-16:1, 2-16:1, 4-16:1):PC (1-18:1, 2-16:1) acyltransferase, mitochondrial membrane | monolysocardiolipin (1-16:1, 2-16:1, 4-16:1) + phosphatidylcholine (1-18:1, 2-16:1) ⇌ cardiolipin (1-16:1, 2-16:1, 3-16:1, 4-16:1) + 1-acylglycerophosphocholine (18:1) | mitochondrial membrane | 2.3.1.23 | TAZ1 | 22345606
r_2635: MLCL (2-16:1, 3-16:1, 4-16:1):PC (1-18:1, 2-18:1) acyltransferase, mitochondrial membrane | monolysocardiolipin (2-16:1, 3-16:1, 4-16:1) + phosphatidylcholine (1-18:1, 2-18:1) ⇌ cardiolipin (1-18:1, 2-16:1, 3-16:1, 4-16:1) + 1-acylglycerophosphocholine (18:1) | mitochondrial membrane | 2.3.1.23 | TAZ1 | 22345606
r_2632: MLCL (2-16:1, 3-16:1, 4-16:1):PC (1-16:0, 2-18:1) acyltransferase, mitochondrial membrane | monolysocardiolipin (2-16:1, 3-16:1, 4-16:1) + phosphatidylcholine (1-16:0, 2-18:1) ⇌ cardiolipin (1-18:1, 2-16:1, 3-16:1, 4-16:1) + 1-acylglycerophosphocholine (16:0) | mitochondrial membrane | 2.3.1.23 | TAZ1 | 22345606
r_2633: MLCL (2-16:1, 3-16:1, 4-16:1):PC (1-16:1, 2-18:1) acyltransferase, mitochondrial membrane | monolysocardiolipin (2-16:1, 3-16:1, 4-16:1) + phosphatidylcholine (1-16:1, 2-18:1) ⇌ cardiolipin (1-18:1, 2-16:1, 3-16:1, 4-16:1) + 1-acylglycerophosphocholine (16:1) | mitochondrial membrane | 2.3.1.23 | TAZ1 | 22345606
r_2634: MLCL (2-16:1, 3-16:1, 4-16:1):PC (1-18:0, 2-18:1) acyltransferase, mitochondrial membrane | monolysocardiolipin (2-16:1, 3-16:1, 4-16:1) + phosphatidylcholine (1-18:0, 2-18:1) ⇌ cardiolipin (1-18:1, 2-16:1, 3-16:1, 4-16:1) + 1-acylglycerophosphocholine (18:0) | mitochondrial membrane | 2.3.1.23 | TAZ1 | 22345606
r_2764: MLCL (1-18:1, 2-16:1, 4-16:1):PC (1-16:0, 2-16:1) acyltransferase, mitochondrial membrane | monolysocardiolipin (1-18:1, 2-16:1, 4-16:1) + phosphatidylcholine (1-16:0, 2-16:1) ⇌ cardiolipin (1-18:1, 2-16:1, 3-16:1, 4-16:1) + 1-acylglycerophosphocholine (16:0) | mitochondrial membrane | 2.3.1.23 | TAZ1 | 22345606
r_2765: MLCL (1-18:1, 2-16:1, 4-16:1):PC (1-16:1, 2-16:1) acyltransferase, mitochondrial membrane | monolysocardiolipin (1-18:1, 2-16:1, 4-16:1) + phosphatidylcholine (1-16:1, 2-16:1) ⇌ cardiolipin (1-18:1, 2-16:1, 3-16:1, 4-16:1) + 1-acylglycerophosphocholine (16:1) | mitochondrial membrane | 2.3.1.23 | TAZ1 | 22345606
r_2766: MLCL (1-18:1, 2-16:1, 4-16:1):PC (1-18:0, 2-16:1) acyltransferase, mitochondrial membrane | monolysocardiolipin (1-18:1, 2-16:1, 4-16:1) + phosphatidylcholine (1-18:0, 2-16:1) ⇌ cardiolipin (1-18:1, 2-16:1, 3-16:1, 4-16:1) + 1-acylglycerophosphocholine (18:0) | mitochondrial membrane | 2.3.1.23 | TAZ1 | 22345606
r_2767: MLCL (1-18:1, 2-16:1, 4-16:1):PC (1-18:1, 2-16:1) acyltransferase, mitochondrial membrane | monolysocardiolipin (1-18:1, 2-16:1, 4-16:1) + phosphatidylcholine (1-18:1, 2-16:1) ⇌ cardiolipin (1-18:1, 2-16:1, 3-16:1, 4-16:1) + 1-acylglycerophosphocholine (18:1) | mitochondrial membrane | 2.3.1.23 | TAZ1 | 22345606
r_2639: MLCL (2-16:1, 3-18:0, 4-16:1):PC (1-18:1, 2-16:1) acyltransferase, mitochondrial membrane | monolysocardiolipin (2-16:1, 3-18:0, 4-16:1) + phosphatidylcholine (1-18:1, 2-16:1) ⇌ cardiolipin (1-16:1, 2-16:1, 3-18:0, 4-16:1) + 1-acylglycerophosphocholine (18:1) | mitochondrial membrane | 2.3.1.23 | TAZ1 | 22345606
r_2636: MLCL (2-16:1, 3-18:0, 4-16:1):PC (1-16:0, 2-16:1) acyltransferase, mitochondrial membrane | monolysocardiolipin (2-16:1, 3-18:0, 4-16:1) + phosphatidylcholine (1-16:0, 2-16:1) ⇌ cardiolipin (1-16:1, 2-16:1, 3-18:0, 4-16:1) + 1-acylglycerophosphocholine (16:0) | mitochondrial membrane | 2.3.1.23 | TAZ1 | 22345606
r_2637: MLCL (2-16:1, 3-18:0, 4-16:1):PC (1-16:1, 2-16:1) acyltransferase, mitochondrial membrane | monolysocardiolipin (2-16:1, 3-18:0, 4-16:1) + phosphatidylcholine (1-16:1, 2-16:1) ⇌ cardiolipin (1-16:1, 2-16:1, 3-18:0, 4-16:1) + 1-acylglycerophosphocholine (16:1) | mitochondrial membrane | 2.3.1.23 | TAZ1 | 22345606
r_2638: MLCL (2-16:1, 3-18:0, 4-16:1):PC (1-18:0, 2-16:1) acyltransferase, mitochondrial membrane | monolysocardiolipin (2-16:1, 3-18:0, 4-16:1) + phosphatidylcholine (1-18:0, 2-16:1) ⇌ cardiolipin (1-16:1, 2-16:1, 3-18:0, 4-16:1) + 1-acylglycerophosphocholine (18:0) | mitochondrial membrane | 2.3.1.23 | TAZ1 | 22345606
r_2642: MLCL (2-16:1, 3-18:0, 4-16:1):PC (1-18:0, 2-18:1) acyltransferase, mitochondrial membrane | monolysocardiolipin (2-16:1, 3-18:0, 4-16:1) + phosphatidylcholine (1-18:0, 2-18:1) ⇌ cardiolipin (1-18:1, 2-16:1, 3-18:0, 4-16:1) + 1-acylglycerophosphocholine (18:0) | mitochondrial membrane | 2.3.1.23 | TAZ1 | 22345606
r_2640: MLCL (2-16:1, 3-18:0, 4-16:1):PC (1-16:0, 2-18:1) acyltransferase, mitochondrial membrane | monolysocardiolipin (2-16:1, 3-18:0, 4-16:1) + phosphatidylcholine (1-16:0, 2-18:1) ⇌ cardiolipin (1-18:1, 2-16:1, 3-18:0, 4-16:1) + 1-acylglycerophosphocholine (16:0) | mitochondrial membrane | 2.3.1.23 | TAZ1 | 22345606
r_2641: MLCL (2-16:1, 3-18:0, 4-16:1):PC (1-16:1, 2-18:1) acyltransferase, mitochondrial membrane | monolysocardiolipin (2-16:1, 3-18:0, 4-16:1) + phosphatidylcholine (1-16:1, 2-18:1) ⇌ cardiolipin (1-18:1, 2-16:1, 3-18:0, 4-16:1) + 1-acylglycerophosphocholine (16:1) | mitochondrial membrane | 2.3.1.23 | TAZ1 | 22345606
r_2643: MLCL (2-16:1, 3-18:0, 4-16:1):PC (1-18:1, 2-18:1) acyltransferase, mitochondrial membrane | monolysocardiolipin (2-16:1, 3-18:0, 4-16:1) + phosphatidylcholine (1-18:1, 2-18:1) ⇌ cardiolipin (1-18:1, 2-16:1, 3-18:0, 4-16:1) + 1-acylglycerophosphocholine (18:1) | mitochondrial membrane | 2.3.1.23 | TAZ1 | 22345606
r_2647: MLCL (2-16:1, 3-18:1, 4-16:1):PC (1-18:1, 2-16:1) acyltransferase, mitochondrial membrane | monolysocardiolipin (2-16:1, 3-18:1, 4-16:1) + phosphatidylcholine (1-18:1, 2-16:1) ⇌ cardiolipin (1-16:1, 2-16:1, 3-18:1, 4-16:1) + 1-acylglycerophosphocholine (18:1) | mitochondrial membrane | 2.3.1.23 | TAZ1 | 22345606
r_2644: MLCL (2-16:1, 3-18:1, 4-16:1):PC (1-16:0, 2-16:1) acyltransferase, mitochondrial membrane | monolysocardiolipin (2-16:1, 3-18:1, 4-16:1) + phosphatidylcholine (1-16:0, 2-16:1) ⇌ cardiolipin (1-16:1, 2-16:1, 3-18:1, 4-16:1) + 1-acylglycerophosphocholine (16:0) | mitochondrial membrane | 2.3.1.23 | TAZ1 | 22345606
r_2645: MLCL (2-16:1, 3-18:1, 4-16:1):PC (1-16:1, 2-16:1) acyltransferase, mitochondrial membrane | monolysocardiolipin (2-16:1, 3-18:1, 4-16:1) + phosphatidylcholine (1-16:1, 2-16:1) ⇌ cardiolipin (1-16:1, 2-16:1, 3-18:1, 4-16:1) + 1-acylglycerophosphocholine (16:1) | mitochondrial membrane | 2.3.1.23 | TAZ1 | 22345606
r_2646: MLCL (2-16:1, 3-18:1, 4-16:1):PC (1-18:0, 2-16:1) acyltransferase, mitochondrial membrane | monolysocardiolipin (2-16:1, 3-18:1, 4-16:1) + phosphatidylcholine (1-18:0, 2-16:1) ⇌ cardiolipin (1-16:1, 2-16:1, 3-18:1, 4-16:1) + 1-acylglycerophosphocholine (18:0) | mitochondrial membrane | 2.3.1.23 | TAZ1 | 22345606
r_2736: MLCL (1-16:1, 2-16:1, 4-16:1):PC (1-16:0, 2-18:1) acyltransferase, mitochondrial membrane | monolysocardiolipin (1-16:1, 2-16:1, 4-16:1) + phosphatidylcholine (1-16:0, 2-18:1) ⇌ cardiolipin (1-16:1, 2-16:1, 3-18:1, 4-16:1) + 1-acylglycerophosphocholine (16:0) | mitochondrial membrane | 2.3.1.23 | TAZ1 | 22345606
r_2737: MLCL (1-16:1, 2-16:1, 4-16:1):PC (1-16:1, 2-18:1) acyltransferase, mitochondrial membrane | monolysocardiolipin (1-16:1, 2-16:1, 4-16:1) + phosphatidylcholine (1-16:1, 2-18:1) ⇌ cardiolipin (1-16:1, 2-16:1, 3-18:1, 4-16:1) + 1-acylglycerophosphocholine (16:1) | mitochondrial membrane | 2.3.1.23 | TAZ1 | 22345606
r_2738: MLCL (1-16:1, 2-16:1, 4-16:1):PC (1-18:0, 2-18:1) acyltransferase, mitochondrial membrane | monolysocardiolipin (1-16:1, 2-16:1, 4-16:1) + phosphatidylcholine (1-18:0, 2-18:1) ⇌ cardiolipin (1-16:1, 2-16:1, 3-18:1, 4-16:1) + 1-acylglycerophosphocholine (18:0) | mitochondrial membrane | 2.3.1.23 | TAZ1 | 22345606
r_2739: MLCL (1-16:1, 2-16:1, 4-16:1):PC (1-18:1, 2-18:1) acyltransferase, mitochondrial membrane | monolysocardiolipin (1-16:1, 2-16:1, 4-16:1) + phosphatidylcholine (1-18:1, 2-18:1) ⇌ cardiolipin (1-16:1, 2-16:1, 3-18:1, 4-16:1) + 1-acylglycerophosphocholine (18:1) | mitochondrial membrane | 2.3.1.23 | TAZ1 | 22345606
r_2651: MLCL (2-16:1, 3-18:1, 4-16:1):PC (1-18:1, 2-18:1) acyltransferase, mitochondrial membrane | monolysocardiolipin (2-16:1, 3-18:1, 4-16:1) + phosphatidylcholine (1-18:1, 2-18:1) ⇌ cardiolipin (1-18:1, 2-16:1, 3-18:1, 4-16:1) + 1-acylglycerophosphocholine (18:1) | mitochondrial membrane | 2.3.1.23 | TAZ1 | 22345606
r_2648: MLCL (2-16:1, 3-18:1, 4-16:1):PC (1-16:0, 2-18:1) acyltransferase, mitochondrial membrane | monolysocardiolipin (2-16:1, 3-18:1, 4-16:1) + phosphatidylcholine (1-16:0, 2-18:1) ⇌ cardiolipin (1-18:1, 2-16:1, 3-18:1, 4-16:1) + 1-acylglycerophosphocholine (16:0) | mitochondrial membrane | 2.3.1.23 | TAZ1 | 22345606
r_2649: MLCL (2-16:1, 3-18:1, 4-16:1):PC (1-16:1, 2-18:1) acyltransferase, mitochondrial membrane | monolysocardiolipin (2-16:1, 3-18:1, 4-16:1) + phosphatidylcholine (1-16:1, 2-18:1) ⇌ cardiolipin (1-18:1, 2-16:1, 3-18:1, 4-16:1) + 1-acylglycerophosphocholine (16:1) | mitochondrial membrane | 2.3.1.23 | TAZ1 | 22345606
r_2650: MLCL (2-16:1, 3-18:1, 4-16:1):PC (1-18:0, 2-18:1) acyltransferase, mitochondrial membrane | monolysocardiolipin (2-16:1, 3-18:1, 4-16:1) + phosphatidylcholine (1-18:0, 2-18:1) ⇌ cardiolipin (1-18:1, 2-16:1, 3-18:1, 4-16:1) + 1-acylglycerophosphocholine (18:0) | mitochondrial membrane | 2.3.1.23 | TAZ1 | 22345606
r_2768: MLCL (1-18:1, 2-16:1, 4-16:1):PC (1-16:0, 2-18:1) acyltransferase, mitochondrial membrane | monolysocardiolipin (1-18:1, 2-16:1, 4-16:1) + phosphatidylcholine (1-16:0, 2-18:1) ⇌ cardiolipin (1-18:1, 2-16:1, 3-18:1, 4-16:1) + 1-acylglycerophosphocholine (16:0) | mitochondrial membrane | 2.3.1.23 | TAZ1 | 22345606
r_2769: MLCL (1-18:1, 2-16:1, 4-16:1):PC (1-16:1, 2-18:1) acyltransferase, mitochondrial membrane | monolysocardiolipin (1-18:1, 2-16:1, 4-16:1) + phosphatidylcholine (1-16:1, 2-18:1) ⇌ cardiolipin (1-18:1, 2-16:1, 3-18:1, 4-16:1) + 1-acylglycerophosphocholine (16:1) | mitochondrial membrane | 2.3.1.23 | TAZ1 | 22345606
r_2770: MLCL (1-18:1, 2-16:1, 4-16:1):PC (1-18:0, 2-18:1) acyltransferase, mitochondrial membrane | monolysocardiolipin (1-18:1, 2-16:1, 4-16:1) + phosphatidylcholine (1-18:0, 2-18:1) ⇌ cardiolipin (1-18:1, 2-16:1, 3-18:1, 4-16:1) + 1-acylglycerophosphocholine (18:0) | mitochondrial membrane | 2.3.1.23 | TAZ1 | 22345606
r_2771: MLCL (1-18:1, 2-16:1, 4-16:1):PC (1-18:1, 2-18:1) acyltransferase, mitochondrial membrane | monolysocardiolipin (1-18:1, 2-16:1, 4-16:1) + phosphatidylcholine (1-18:1, 2-18:1) ⇌ cardiolipin (1-18:1, 2-16:1, 3-18:1, 4-16:1) + 1-acylglycerophosphocholine (18:1) | mitochondrial membrane | 2.3.1.23 | TAZ1 | 22345606
r_2655: MLCL (2-16:1, 3-16:0, 4-18:1):PC (1-18:1, 2-16:1) acyltransferase, mitochondrial membrane | monolysocardiolipin (2-16:1, 3-16:0, 4-18:1) + phosphatidylcholine (1-18:1, 2-16:1) ⇌ cardiolipin (1-16:1, 2-16:1, 3-16:0, 4-18:1) + 1-acylglycerophosphocholine (18:1) | mitochondrial membrane | 2.3.1.23 | TAZ1 | 22345606
r_2652: MLCL (2-16:1, 3-16:0, 4-18:1):PC (1-16:0, 2-16:1) acyltransferase, mitochondrial membrane | monolysocardiolipin (2-16:1, 3-16:0, 4-18:1) + phosphatidylcholine (1-16:0, 2-16:1) ⇌ cardiolipin (1-16:1, 2-16:1, 3-16:0, 4-18:1) + 1-acylglycerophosphocholine (16:0) | mitochondrial membrane | 2.3.1.23 | TAZ1 | 22345606
r_2653: MLCL (2-16:1, 3-16:0, 4-18:1):PC (1-16:1, 2-16:1) acyltransferase, mitochondrial membrane | monolysocardiolipin (2-16:1, 3-16:0, 4-18:1) + phosphatidylcholine (1-16:1, 2-16:1) ⇌ cardiolipin (1-16:1, 2-16:1, 3-16:0, 4-18:1) + 1-acylglycerophosphocholine (16:1) | mitochondrial membrane | 2.3.1.23 | TAZ1 | 22345606
r_2654: MLCL (2-16:1, 3-16:0, 4-18:1):PC (1-18:0, 2-16:1) acyltransferase, mitochondrial membrane | monolysocardiolipin (2-16:1, 3-16:0, 4-18:1) + phosphatidylcholine (1-18:0, 2-16:1) ⇌ cardiolipin (1-16:1, 2-16:1, 3-16:0, 4-18:1) + 1-acylglycerophosphocholine (18:0) | mitochondrial membrane | 2.3.1.23 | TAZ1 | 22345606
r_2658: MLCL (2-16:1, 3-16:0, 4-18:1):PC (1-18:0, 2-18:1) acyltransferase, mitochondrial membrane | monolysocardiolipin (2-16:1, 3-16:0, 4-18:1) + phosphatidylcholine (1-18:0, 2-18:1) ⇌ cardiolipin (1-18:1, 2-16:1, 3-16:0, 4-18:1) + 1-acylglycerophosphocholine (18:0) | mitochondrial membrane | 2.3.1.23 | TAZ1 | 22345606
r_2656: MLCL (2-16:1, 3-16:0, 4-18:1):PC (1-16:0, 2-18:1) acyltransferase, mitochondrial membrane | monolysocardiolipin (2-16:1, 3-16:0, 4-18:1) + phosphatidylcholine (1-16:0, 2-18:1) ⇌ cardiolipin (1-18:1, 2-16:1, 3-16:0, 4-18:1) + 1-acylglycerophosphocholine (16:0) | mitochondrial membrane | 2.3.1.23 | TAZ1 | 22345606
r_2657: MLCL (2-16:1, 3-16:0, 4-18:1):PC (1-16:1, 2-18:1) acyltransferase, mitochondrial membrane | monolysocardiolipin (2-16:1, 3-16:0, 4-18:1) + phosphatidylcholine (1-16:1, 2-18:1) ⇌ cardiolipin (1-18:1, 2-16:1, 3-16:0, 4-18:1) + 1-acylglycerophosphocholine (16:1) | mitochondrial membrane | 2.3.1.23 | TAZ1 | 22345606
r_2659: MLCL (2-16:1, 3-16:0, 4-18:1):PC (1-18:1, 2-18:1) acyltransferase, mitochondrial membrane | monolysocardiolipin (2-16:1, 3-16:0, 4-18:1) + phosphatidylcholine (1-18:1, 2-18:1) ⇌ cardiolipin (1-18:1, 2-16:1, 3-16:0, 4-18:1) + 1-acylglycerophosphocholine (18:1) | mitochondrial membrane | 2.3.1.23 | TAZ1 | 22345606
r_2663: MLCL (2-16:1, 3-16:1, 4-18:1):PC (1-18:1, 2-16:1) acyltransferase, mitochondrial membrane | monolysocardiolipin (2-16:1, 3-16:1, 4-18:1) + phosphatidylcholine (1-18:1, 2-16:1) ⇌ cardiolipin (1-16:1, 2-16:1, 3-16:1, 4-18:1) + 1-acylglycerophosphocholine (18:1) | mitochondrial membrane | 2.3.1.23 | TAZ1 | 22345606
r_2660: MLCL (2-16:1, 3-16:1, 4-18:1):PC (1-16:0, 2-16:1) acyltransferase, mitochondrial membrane | monolysocardiolipin (2-16:1, 3-16:1, 4-18:1) + phosphatidylcholine (1-16:0, 2-16:1) ⇌ cardiolipin (1-16:1, 2-16:1, 3-16:1, 4-18:1) + 1-acylglycerophosphocholine (16:0) | mitochondrial membrane | 2.3.1.23 | TAZ1 | 22345606
r_2661: MLCL (2-16:1, 3-16:1, 4-18:1):PC (1-16:1, 2-16:1) acyltransferase, mitochondrial membrane | monolysocardiolipin (2-16:1, 3-16:1, 4-18:1) + phosphatidylcholine (1-16:1, 2-16:1) ⇌ cardiolipin (1-16:1, 2-16:1, 3-16:1, 4-18:1) + 1-acylglycerophosphocholine (16:1) | mitochondrial membrane | 2.3.1.23 | TAZ1 | 22345606
r_2662: MLCL (2-16:1, 3-16:1, 4-18:1):PC (1-18:0, 2-16:1) acyltransferase, mitochondrial membrane | monolysocardiolipin (2-16:1, 3-16:1, 4-18:1) + phosphatidylcholine (1-18:0, 2-16:1) ⇌ cardiolipin (1-16:1, 2-16:1, 3-16:1, 4-18:1) + 1-acylglycerophosphocholine (18:0) | mitochondrial membrane | 2.3.1.23 | TAZ1 | 22345606
r_2740: MLCL (1-16:1, 2-16:1, 4-18:1):PC (1-16:0, 2-16:1) acyltransferase, mitochondrial membrane | monolysocardiolipin (1-16:1, 2-16:1, 4-18:1) + phosphatidylcholine (1-16:0, 2-16:1) ⇌ cardiolipin (1-16:1, 2-16:1, 3-16:1, 4-18:1) + 1-acylglycerophosphocholine (16:0) | mitochondrial membrane | 2.3.1.23 | TAZ1 | 22345606
r_2741: MLCL (1-16:1, 2-16:1, 4-18:1):PC (1-16:1, 2-16:1) acyltransferase, mitochondrial membrane | monolysocardiolipin (1-16:1, 2-16:1, 4-18:1) + phosphatidylcholine (1-16:1, 2-16:1) ⇌ cardiolipin (1-16:1, 2-16:1, 3-16:1, 4-18:1) + 1-acylglycerophosphocholine (16:1) | mitochondrial membrane | 2.3.1.23 | TAZ1 | 22345606
r_2742: MLCL (1-16:1, 2-16:1, 4-18:1):PC (1-18:0, 2-16:1) acyltransferase, mitochondrial membrane | monolysocardiolipin (1-16:1, 2-16:1, 4-18:1) + phosphatidylcholine (1-18:0, 2-16:1) ⇌ cardiolipin (1-16:1, 2-16:1, 3-16:1, 4-18:1) + 1-acylglycerophosphocholine (18:0) | mitochondrial membrane | 2.3.1.23 | TAZ1 | 22345606
r_2743: MLCL (1-16:1, 2-16:1, 4-18:1):PC (1-18:1, 2-16:1) acyltransferase, mitochondrial membrane | monolysocardiolipin (1-16:1, 2-16:1, 4-18:1) + phosphatidylcholine (1-18:1, 2-16:1) ⇌ cardiolipin (1-16:1, 2-16:1, 3-16:1, 4-18:1) + 1-acylglycerophosphocholine (18:1) | mitochondrial membrane | 2.3.1.23 | TAZ1 | 22345606
r_2667: MLCL (2-16:1, 3-16:1, 4-18:1):PC (1-18:1, 2-18:1) acyltransferase, mitochondrial membrane | monolysocardiolipin (2-16:1, 3-16:1, 4-18:1) + phosphatidylcholine (1-18:1, 2-18:1) ⇌ cardiolipin (1-18:1, 2-16:1, 3-16:1, 4-18:1) + 1-acylglycerophosphocholine (18:1) | mitochondrial membrane | 2.3.1.23 | TAZ1 | 22345606
r_2664: MLCL (2-16:1, 3-16:1, 4-18:1):PC (1-16:0, 2-18:1) acyltransferase, mitochondrial membrane | monolysocardiolipin (2-16:1, 3-16:1, 4-18:1) + phosphatidylcholine (1-16:0, 2-18:1) ⇌ cardiolipin (1-18:1, 2-16:1, 3-16:1, 4-18:1) + 1-acylglycerophosphocholine (16:0) | mitochondrial membrane | 2.3.1.23 | TAZ1 | 22345606
r_2665: MLCL (2-16:1, 3-16:1, 4-18:1):PC (1-16:1, 2-18:1) acyltransferase, mitochondrial membrane | monolysocardiolipin (2-16:1, 3-16:1, 4-18:1) + phosphatidylcholine (1-16:1, 2-18:1) ⇌ cardiolipin (1-18:1, 2-16:1, 3-16:1, 4-18:1) + 1-acylglycerophosphocholine (16:1) | mitochondrial membrane | 2.3.1.23 | TAZ1 | 22345606
r_2666: MLCL (2-16:1, 3-16:1, 4-18:1):PC (1-18:0, 2-18:1) acyltransferase, mitochondrial membrane | monolysocardiolipin (2-16:1, 3-16:1, 4-18:1) + phosphatidylcholine (1-18:0, 2-18:1) ⇌ cardiolipin (1-18:1, 2-16:1, 3-16:1, 4-18:1) + 1-acylglycerophosphocholine (18:0) | mitochondrial membrane | 2.3.1.23 | TAZ1 | 22345606
r_2772: MLCL (1-18:1, 2-16:1, 4-18:1):PC (1-16:0, 2-16:1) acyltransferase, mitochondrial membrane | monolysocardiolipin (1-18:1, 2-16:1, 4-18:1) + phosphatidylcholine (1-16:0, 2-16:1) ⇌ cardiolipin (1-18:1, 2-16:1, 3-16:1, 4-18:1) + 1-acylglycerophosphocholine (16:0) | mitochondrial membrane | 2.3.1.23 | TAZ1 | 22345606
r_2773: MLCL (1-18:1, 2-16:1, 4-18:1):PC (1-16:1, 2-16:1) acyltransferase, mitochondrial membrane | monolysocardiolipin (1-18:1, 2-16:1, 4-18:1) + phosphatidylcholine (1-16:1, 2-16:1) ⇌ cardiolipin (1-18:1, 2-16:1, 3-16:1, 4-18:1) + 1-acylglycerophosphocholine (16:1) | mitochondrial membrane | 2.3.1.23 | TAZ1 | 22345606
r_2774: MLCL (1-18:1, 2-16:1, 4-18:1):PC (1-18:0, 2-16:1) acyltransferase, mitochondrial membrane | monolysocardiolipin (1-18:1, 2-16:1, 4-18:1) + phosphatidylcholine (1-18:0, 2-16:1) ⇌ cardiolipin (1-18:1, 2-16:1, 3-16:1, 4-18:1) + 1-acylglycerophosphocholine (18:0) | mitochondrial membrane | 2.3.1.23 | TAZ1 | 22345606
r_2775: MLCL (1-18:1, 2-16:1, 4-18:1):PC (1-18:1, 2-16:1) acyltransferase, mitochondrial membrane | monolysocardiolipin (1-18:1, 2-16:1, 4-18:1) + phosphatidylcholine (1-18:1, 2-16:1) ⇌ cardiolipin (1-18:1, 2-16:1, 3-16:1, 4-18:1) + 1-acylglycerophosphocholine (18:1) | mitochondrial membrane | 2.3.1.23 | TAZ1 | 22345606
r_2671: MLCL (2-18:1, 3-16:0, 4-16:1):PC (1-18:1, 2-16:1) acyltransferase, mitochondrial membrane | monolysocardiolipin (2-18:1, 3-16:0, 4-16:1) + phosphatidylcholine (1-18:1, 2-16:1) ⇌ cardiolipin (1-16:1, 2-18:1, 3-16:0, 4-16:1) + 1-acylglycerophosphocholine (18:1) | mitochondrial membrane | 2.3.1.23 | TAZ1 | 22345606
r_2668: MLCL (2-18:1, 3-16:0, 4-16:1):PC (1-16:0, 2-16:1) acyltransferase, mitochondrial membrane | monolysocardiolipin (2-18:1, 3-16:0, 4-16:1) + phosphatidylcholine (1-16:0, 2-16:1) ⇌ cardiolipin (1-16:1, 2-18:1, 3-16:0, 4-16:1) + 1-acylglycerophosphocholine (16:0) | mitochondrial membrane | 2.3.1.23 | TAZ1 | 22345606
r_2669: MLCL (2-18:1, 3-16:0, 4-16:1):PC (1-16:1, 2-16:1) acyltransferase, mitochondrial membrane | monolysocardiolipin (2-18:1, 3-16:0, 4-16:1) + phosphatidylcholine (1-16:1, 2-16:1) ⇌ cardiolipin (1-16:1, 2-18:1, 3-16:0, 4-16:1) + 1-acylglycerophosphocholine (16:1) | mitochondrial membrane | 2.3.1.23 | TAZ1 | 22345606
r_2670: MLCL (2-18:1, 3-16:0, 4-16:1):PC (1-18:0, 2-16:1) acyltransferase, mitochondrial membrane | monolysocardiolipin (2-18:1, 3-16:0, 4-16:1) + phosphatidylcholine (1-18:0, 2-16:1) ⇌ cardiolipin (1-16:1, 2-18:1, 3-16:0, 4-16:1) + 1-acylglycerophosphocholine (18:0) | mitochondrial membrane | 2.3.1.23 | TAZ1 | 22345606
r_2674: MLCL (2-18:1, 3-16:0, 4-16:1):PC (1-18:0, 2-18:1) acyltransferase, mitochondrial membrane | monolysocardiolipin (2-18:1, 3-16:0, 4-16:1) + phosphatidylcholine (1-18:0, 2-18:1) ⇌ 1-acylglycerophosphocholine (18:0) + cardiolipin (1-18:1, 2-18:1, 3-16:0, 4-16:1) | mitochondrial membrane | 2.3.1.23 | TAZ1 | 22345606
r_2678: MLCL (2-18:1, 3-16:1, 4-16:1):PC (1-18:0, 2-16:1) acyltransferase, mitochondrial membrane | monolysocardiolipin (2-18:1, 3-16:1, 4-16:1) + phosphatidylcholine (1-18:0, 2-16:1) ⇌ cardiolipin (1-16:1, 2-18:1, 3-16:1, 4-16:1) + 1-acylglycerophosphocholine (18:0) | mitochondrial membrane | 2.3.1.23 | TAZ1 | 22345606
r_2676: MLCL (2-18:1, 3-16:1, 4-16:1):PC (1-16:0, 2-16:1) acyltransferase, mitochondrial membrane | monolysocardiolipin (2-18:1, 3-16:1, 4-16:1) + phosphatidylcholine (1-16:0, 2-16:1) ⇌ cardiolipin (1-16:1, 2-18:1, 3-16:1, 4-16:1) + 1-acylglycerophosphocholine (16:0) | mitochondrial membrane | 2.3.1.23 | TAZ1 | 22345606
r_2677: MLCL (2-18:1, 3-16:1, 4-16:1):PC (1-16:1, 2-16:1) acyltransferase, mitochondrial membrane | monolysocardiolipin (2-18:1, 3-16:1, 4-16:1) + phosphatidylcholine (1-16:1, 2-16:1) ⇌ cardiolipin (1-16:1, 2-18:1, 3-16:1, 4-16:1) + 1-acylglycerophosphocholine (16:1) | mitochondrial membrane | 2.3.1.23 | TAZ1 | 22345606
r_2679: MLCL (2-18:1, 3-16:1, 4-16:1):PC (1-18:1, 2-16:1) acyltransferase, mitochondrial membrane | monolysocardiolipin (2-18:1, 3-16:1, 4-16:1) + phosphatidylcholine (1-18:1, 2-16:1) ⇌ cardiolipin (1-16:1, 2-18:1, 3-16:1, 4-16:1) + 1-acylglycerophosphocholine (18:1) | mitochondrial membrane | 2.3.1.23 | TAZ1 | 22345606
r_2796: MLCL (1-16:1, 2-18:1, 4-16:1):PC (1-16:0, 2-16:1) acyltransferase, mitochondrial membrane | monolysocardiolipin (1-16:1, 2-18:1, 4-16:1) + phosphatidylcholine (1-16:0, 2-16:1) ⇌ cardiolipin (1-16:1, 2-18:1, 3-16:1, 4-16:1) + 1-acylglycerophosphocholine (16:0) | mitochondrial membrane | 2.3.1.23 | TAZ1 | 22345606
r_2797: MLCL (1-16:1, 2-18:1, 4-16:1):PC (1-16:1, 2-16:1) acyltransferase, mitochondrial membrane | monolysocardiolipin (1-16:1, 2-18:1, 4-16:1) + phosphatidylcholine (1-16:1, 2-16:1) ⇌ cardiolipin (1-16:1, 2-18:1, 3-16:1, 4-16:1) + 1-acylglycerophosphocholine (16:1) | mitochondrial membrane | 2.3.1.23 | TAZ1 | 22345606
r_2798: MLCL (1-16:1, 2-18:1, 4-16:1):PC (1-18:0, 2-16:1) acyltransferase, mitochondrial membrane | monolysocardiolipin (1-16:1, 2-18:1, 4-16:1) + phosphatidylcholine (1-18:0, 2-16:1) ⇌ cardiolipin (1-16:1, 2-18:1, 3-16:1, 4-16:1) + 1-acylglycerophosphocholine (18:0) | mitochondrial membrane | 2.3.1.23 | TAZ1 | 22345606
r_2799: MLCL (1-16:1, 2-18:1, 4-16:1):PC (1-18:1, 2-16:1) acyltransferase, mitochondrial membrane | monolysocardiolipin (1-16:1, 2-18:1, 4-16:1) + phosphatidylcholine (1-18:1, 2-16:1) ⇌ cardiolipin (1-16:1, 2-18:1, 3-16:1, 4-16:1) + 1-acylglycerophosphocholine (18:1) | mitochondrial membrane | 2.3.1.23 | TAZ1 | 22345606
r_2675: MLCL (2-18:1, 3-16:0, 4-16:1):PC (1-18:1, 2-18:1) acyltransferase, mitochondrial membrane | monolysocardiolipin (2-18:1, 3-16:0, 4-16:1) + phosphatidylcholine (1-18:1, 2-18:1) ⇌ 1-acylglycerophosphocholine (18:1) + cardiolipin (1-18:1, 2-18:1, 3-16:0, 4-16:1) | mitochondrial membrane | 2.3.1.23 | TAZ1 | 22345606
r_2683: MLCL (2-18:1, 3-16:1, 4-16:1):PC (1-18:1, 2-18:1) acyltransferase, mitochondrial membrane | monolysocardiolipin (2-18:1, 3-16:1, 4-16:1) + phosphatidylcholine (1-18:1, 2-18:1) ⇌ 1-acylglycerophosphocholine (18:1) + cardiolipin (1-18:1, 2-18:1, 3-16:1, 4-16:1) | mitochondrial membrane | 2.3.1.23 | TAZ1 | 22345606
r_2687: MLCL (2-18:1, 3-18:0, 4-16:1):PC (1-18:1, 2-16:1) acyltransferase, mitochondrial membrane | monolysocardiolipin (2-18:1, 3-18:0, 4-16:1) + phosphatidylcholine (1-18:1, 2-16:1) ⇌ cardiolipin (1-16:1, 2-18:1, 3-18:0, 4-16:1) + 1-acylglycerophosphocholine (18:1) | mitochondrial membrane | 2.3.1.23 | TAZ1 | 22345606
r_2684: MLCL (2-18:1, 3-18:0, 4-16:1):PC (1-16:0, 2-16:1) acyltransferase, mitochondrial membrane | monolysocardiolipin (2-18:1, 3-18:0, 4-16:1) + phosphatidylcholine (1-16:0, 2-16:1) ⇌ cardiolipin (1-16:1, 2-18:1, 3-18:0, 4-16:1) + 1-acylglycerophosphocholine (16:0) | mitochondrial membrane | 2.3.1.23 | TAZ1 | 22345606
r_2685: MLCL (2-18:1, 3-18:0, 4-16:1):PC (1-16:1, 2-16:1) acyltransferase, mitochondrial membrane | monolysocardiolipin (2-18:1, 3-18:0, 4-16:1) + phosphatidylcholine (1-16:1, 2-16:1) ⇌ cardiolipin (1-16:1, 2-18:1, 3-18:0, 4-16:1) + 1-acylglycerophosphocholine (16:1) | mitochondrial membrane | 2.3.1.23 | TAZ1 | 22345606
r_2686: MLCL (2-18:1, 3-18:0, 4-16:1):PC (1-18:0, 2-16:1) acyltransferase, mitochondrial membrane | monolysocardiolipin (2-18:1, 3-18:0, 4-16:1) + phosphatidylcholine (1-18:0, 2-16:1) ⇌ cardiolipin (1-16:1, 2-18:1, 3-18:0, 4-16:1) + 1-acylglycerophosphocholine (18:0) | mitochondrial membrane | 2.3.1.23 | TAZ1 | 22345606
r_2682: MLCL (2-18:1, 3-16:1, 4-16:1):PC (1-18:0, 2-18:1) acyltransferase, mitochondrial membrane | monolysocardiolipin (2-18:1, 3-16:1, 4-16:1) + phosphatidylcholine (1-18:0, 2-18:1) ⇌ 1-acylglycerophosphocholine (18:0) + cardiolipin (1-18:1, 2-18:1, 3-16:1, 4-16:1) | mitochondrial membrane | 2.3.1.23 | TAZ1 | 22345606
r_2690: MLCL (2-18:1, 3-18:0, 4-16:1):PC (1-18:0, 2-18:1) acyltransferase, mitochondrial membrane | monolysocardiolipin (2-18:1, 3-18:0, 4-16:1) + phosphatidylcholine (1-18:0, 2-18:1) ⇌ 1-acylglycerophosphocholine (18:0) + cardiolipin (1-18:1, 2-18:1, 3-18:0, 4-16:1) | mitochondrial membrane | 2.3.1.23 | TAZ1 | 22345606
r_2694: MLCL (2-18:1, 3-18:1, 4-16:1):PC (1-18:0, 2-16:1) acyltransferase, mitochondrial membrane | monolysocardiolipin (2-18:1, 3-18:1, 4-16:1) + phosphatidylcholine (1-18:0, 2-16:1) ⇌ cardiolipin (1-16:1, 2-18:1, 3-18:1, 4-16:1) + 1-acylglycerophosphocholine (18:0) | mitochondrial membrane | 2.3.1.23 | TAZ1 | 22345606
r_2692: MLCL (2-18:1, 3-18:1, 4-16:1):PC (1-16:0, 2-16:1) acyltransferase, mitochondrial membrane | monolysocardiolipin (2-18:1, 3-18:1, 4-16:1) + phosphatidylcholine (1-16:0, 2-16:1) ⇌ cardiolipin (1-16:1, 2-18:1, 3-18:1, 4-16:1) + 1-acylglycerophosphocholine (16:0) | mitochondrial membrane | 2.3.1.23 | TAZ1 | 22345606
r_2693: MLCL (2-18:1, 3-18:1, 4-16:1):PC (1-16:1, 2-16:1) acyltransferase, mitochondrial membrane | monolysocardiolipin (2-18:1, 3-18:1, 4-16:1) + phosphatidylcholine (1-16:1, 2-16:1) ⇌ cardiolipin (1-16:1, 2-18:1, 3-18:1, 4-16:1) + 1-acylglycerophosphocholine (16:1) | mitochondrial membrane | 2.3.1.23 | TAZ1 | 22345606
r_2695: MLCL (2-18:1, 3-18:1, 4-16:1):PC (1-18:1, 2-16:1) acyltransferase, mitochondrial membrane | monolysocardiolipin (2-18:1, 3-18:1, 4-16:1) + phosphatidylcholine (1-18:1, 2-16:1) ⇌ cardiolipin (1-16:1, 2-18:1, 3-18:1, 4-16:1) + 1-acylglycerophosphocholine (18:1) | mitochondrial membrane | 2.3.1.23 | TAZ1 | 22345606
r_2800: MLCL (1-16:1, 2-18:1, 4-16:1):PC (1-16:0, 2-18:1) acyltransferase, mitochondrial membrane | monolysocardiolipin (1-16:1, 2-18:1, 4-16:1) + phosphatidylcholine (1-16:0, 2-18:1) ⇌ cardiolipin (1-16:1, 2-18:1, 3-18:1, 4-16:1) + 1-acylglycerophosphocholine (16:0) | mitochondrial membrane | 2.3.1.23 | TAZ1 | 22345606
r_2801: MLCL (1-16:1, 2-18:1, 4-16:1):PC (1-16:1, 2-18:1) acyltransferase, mitochondrial membrane | monolysocardiolipin (1-16:1, 2-18:1, 4-16:1) + phosphatidylcholine (1-16:1, 2-18:1) ⇌ cardiolipin (1-16:1, 2-18:1, 3-18:1, 4-16:1) + 1-acylglycerophosphocholine (16:1) | mitochondrial membrane | 2.3.1.23 | TAZ1 | 22345606
r_2802: MLCL (1-16:1, 2-18:1, 4-16:1):PC (1-18:0, 2-18:1) acyltransferase, mitochondrial membrane | monolysocardiolipin (1-16:1, 2-18:1, 4-16:1) + phosphatidylcholine (1-18:0, 2-18:1) ⇌ cardiolipin (1-16:1, 2-18:1, 3-18:1, 4-16:1) + 1-acylglycerophosphocholine (18:0) | mitochondrial membrane | 2.3.1.23 | TAZ1 | 22345606
r_2803: MLCL (1-16:1, 2-18:1, 4-16:1):PC (1-18:1, 2-18:1) acyltransferase, mitochondrial membrane | monolysocardiolipin (1-16:1, 2-18:1, 4-16:1) + phosphatidylcholine (1-18:1, 2-18:1) ⇌ cardiolipin (1-16:1, 2-18:1, 3-18:1, 4-16:1) + 1-acylglycerophosphocholine (18:1) | mitochondrial membrane | 2.3.1.23 | TAZ1 | 22345606
r_2691: MLCL (2-18:1, 3-18:0, 4-16:1):PC (1-18:1, 2-18:1) acyltransferase, mitochondrial membrane | monolysocardiolipin (2-18:1, 3-18:0, 4-16:1) + phosphatidylcholine (1-18:1, 2-18:1) ⇌ 1-acylglycerophosphocholine (18:1) + cardiolipin (1-18:1, 2-18:1, 3-18:0, 4-16:1) | mitochondrial membrane | 2.3.1.23 | TAZ1 | 22345606
r_2699: MLCL (2-18:1, 3-18:1, 4-16:1):PC (1-18:1, 2-18:1) acyltransferase, mitochondrial membrane | monolysocardiolipin (2-18:1, 3-18:1, 4-16:1) + phosphatidylcholine (1-18:1, 2-18:1) ⇌ 1-acylglycerophosphocholine (18:1) + cardiolipin (1-18:1, 2-18:1, 3-18:1, 4-16:1) | mitochondrial membrane | 2.3.1.23 | TAZ1 | 22345606
r_2703: MLCL (2-18:1, 3-16:0, 4-18:1):PC (1-18:1, 2-16:1) acyltransferase, mitochondrial membrane | monolysocardiolipin (2-18:1, 3-16:0, 4-18:1) + phosphatidylcholine (1-18:1, 2-16:1) ⇌ cardiolipin (1-16:1, 2-18:1, 3-16:0, 4-18:1) + 1-acylglycerophosphocholine (18:1) | mitochondrial membrane | 2.3.1.23 | TAZ1 | 22345606